One subsystem of The Consensus Genome-Scale Metabolic Model of Yeast (hongzhonglu/digital_cell_course), a genome-scale metabolic model of Saccharomyces cerevisiae S288C: 26 reactions and 28 genes.

- ATP + L-alanine + tRNA(Ala) => Ala-tRNA(Ala) + AMP + diphosphate in the cytoplasm. alanyl-tRNA synthetase (EC 6.1.1.7), encoded by ALA1. PMID 7761427.
- ATP + L-asparagine + tRNA(Asn) => AMP + Asn-tRNA(Asn) + diphosphate in the cytoplasm. Asparaginyl-tRNA synthetase (EC 6.1.1.22), encoded by DED81. PMID 9605503.
- ATP + L-asparagine + tRNA(Asn) => AMP + Asn-tRNA(Asn) + diphosphate in the mitochondrion. asparaginyl-tRNA synthetase, miotchondrial (EC 6.1.1.22), encoded by SLM5. PMID 9605503.
- ATP + L-aspartate + tRNA(Asp) => AMP + Asp-tRNA(Asp) + diphosphate in the cytoplasm. Aspartyl-tRNA synthetase (EC 6.1.1.12), encoded by DPS1. PMID 3902099.
- ATP + L-cysteine + tRNA(Cys) => AMP + Cys-tRNA(Cys) + diphosphate in the cytoplasm. cysteinyl-tRNA synthetase (EC 6.1.1.16), encoded by CRS1. PMID 9523015.
- ATP + L-glutamine + tRNA(Gln) => AMP + diphosphate + Gln-tRNA(Gln) in the cytoplasm. glutaminyl-tRNA synthetase (EC 6.1.1.18), encoded by GLN4. PMID 2991203.
- ATP + L-glutamate + tRNA(Glu) => AMP + diphosphate + Glu-tRNA(Glu) in the cytoplasm. glutamyl-tRNA synthetase (EC 6.1.1.17), encoded by GUS1.
- ATP + L-glycine + tRNA(Gly) => AMP + diphosphate + Gly-tRNA(Gly) in the cytoplasm. glycyl-tRNA synthetase (EC 6.1.1.14), encoded by GRS1 or GRS2. PMID 10874035.
- ATP + L-histidine + tRNA(His) => AMP + diphosphate + His-tRNA(His) in the cytoplasm. histidyl-tRNA synthetase (EC 6.1.1.21), encoded by HTS1. PMID 1459448.
- ATP + L-isoleucine + tRNA(Ile) => AMP + diphosphate + Ile-tRNA(Ile) in the cytoplasm. isoleucyl-tRNA synthetase (EC 6.1.1.5), encoded by ILS1. PMID 7619074.
- ATP + L-leucine + tRNA(Leu) => AMP + diphosphate + Leu-tRNA(Leu) in the cytoplasm. leucyl-tRNA synthetase (EC 6.1.1.4), encoded by CDC60. PMID 9742237.
- ATP + L-lysine + tRNA(Lys) => AMP + diphosphate + Lys-tRNA(Lys) in the cytoplasm. lysyl-tRNA synthetase (EC 6.1.1.6), encoded by KRS1. PMID 2903861.
- ATP + L-methionine + tRNA(Met) => AMP + diphosphate + Met-tRNA(Met) in the cytoplasm. methionyl-tRNA synthetase (EC 6.1.1.10), encoded by MES1. PMID 6304034.
- ATP + L-methionine + tRNA(Met) => AMP + diphosphate + Met-tRNA(Met) in the mitochondrion. methionyl-tRNA synthetase (EC 6.1.1.10), encoded by MSM1. PMID 2645139.
- ATP + L-phenylalanine + tRNA(Phe) => AMP + diphosphate + Phe-tRNA(Phe) in the cytoplasm. phenylalanyl-tRNA synthetase (EC 6.1.1.20), encoded by FRS2 and FRS1. PMID 3049607.
- ATP + L-proline + tRNA(Pro) => AMP + diphosphate + Pro-tRNA(Pro) in the cytoplasm. prolyl-tRNA synthetase (EC 6.1.1.15), encoded by YHR020W. model.S(601,719) curated (PR #222)
- ATP + L-serine + tRNA(Ser) => AMP + diphosphate + Ser-tRNA(Ser) in the cytoplasm. seryl-tRNA synthetase (EC 6.1.1.11), encoded by SES1 or DIA4. PMID 3031581.
- ATP + L-threonine + tRNA(Thr) => AMP + diphosphate + Thr-tRNA(Thr) in the cytoplasm. threonyl-tRNA synthetase (EC 6.1.1.3), encoded by THS1. PMID 2995918.
- ATP + L-tryptophan + tRNA(Trp) => AMP + diphosphate + Trp-tRNA(Trp) in the cytoplasm. tryptophanyl-tRNA synthetase (EC 6.1.1.2), encoded by WRS1. PMID 9046085.
- ATP + L-tryptophan + tRNA(Trp) => AMP + diphosphate + Trp-tRNA(Trp) in the mitochondrion. tryptophanyl-tRNA synthetase (EC 6.1.1.2), encoded by MSW1. PMID 2999114.
- ATP + L-tyrosine + tRNA(Tyr) => AMP + diphosphate + Tyr-tRNA(Tyr) in the cytoplasm. tyrosyl-tRNA synthetase (EC 6.1.1.1), encoded by TYS1. PMID 8509419.
- ATP + L-valine + tRNA(Val) => AMP + diphosphate + Val-tRNA(Val) in the cytoplasm. valyl-tRNA synthetase (EC 6.1.1.9), encoded by VAS1. PMID 3294828.
- ATP + L-valine + tRNA(Val) => AMP + diphosphate + Val-tRNA(Val) in the mitochondrion. valyl-tRNA synthetase (EC 6.1.1.9), encoded by VAS1. PMID 3294828.
- ATP + L-proline + tRNA(Pro) => AMP + diphosphate + Pro-tRNA(Pro) in the mitochondrion. L-proline:tRNA(Pro) ligase (AMP-forming) (EC 6.1.1.15), encoded by AIM10. added after new annotation (PR #142)
- ATP + L-arginine + tRNA(Arg) => AMP + Arg-tRNA(Arg) + diphosphate in the cytoplasm. arginyl-tRNA synthetase (EC 6.1.1.19), encoded by YDR341C.
- Arg-tRNA(Arg) + generic protein <=> H+ + tRNA(Arg) + L-Arginyl-protein in the cytoplasm. L-arginyl-tRNA(Arg):protein arginyltransferase (EC 2.3.2.8), encoded by ATE1. added after new annotation (PR #142)

Subsystem: tRNA metabolism